C2R02 (sirno/niche_expansion_data): Aromatic Compound degradation
Organism: an organism or community that the file does not name
9 reactions and 3 genes.
The model file names no subsystems; reactions are grouped by the subsystem or pathway that their identifiers have in BiGG, VMH, KEGG or MetaCyc, so a group may be only a fragment of its pathway.

- Coenzyme A + 4 H+ + O-Succinylbenzoyl-CoA <-> Succinyl-CoA + Benzoyl-CoA in the cytosol. Benzoylsuccinyl-CoA thiolase, no gene assigned.
- 4 H+ + Succinyl-CoA + Benzoate <-> Succinate + Benzoyl-CoA in the cytosol. Succinyl:benzoate CoA transferase, encoded by SEED_fig_6666666_304726_peg_4037.
- 4-Hydroxybenzoate + Succinyl-CoA <-> Succinate + 4 hydroxybenoyl CoA in the cytosol. Succinyl:4-hydroxybenzoate CoA transferase, encoded by SEED_fig_6666666_304726_peg_4037.
- 6 H+ + 4 hydroxybenoyl CoA + Ferredoxin (reduced form 4:2) -> H2O + Benzoyl-CoA + Ferredoxin (oxidized form 4:2) in the cytosol. 4-hydroxybenzoylCoA reducatse, encoded by SEED_fig_6666666_304726_peg_1744.
- Nicotinamide adenine dinucleotide + Benzyl alcohol <-> H+ + Nicotinamide adenine dinucleotide - reduced + Benzaldehyde in the cytosol. Benzyl alcohol dehydrogenase (EC 1.1.1.90), no gene assigned.
- H2O + Nicotinamide adenine dinucleotide + Benzaldehyde -> 2 H+ + Nicotinamide adenine dinucleotide - reduced + Benzoate in the cytosol. Benzaldehyde dehydrogenase (EC 1.2.1.29), no gene assigned.
- P-Cresol [periplasm] <-> P-Cresol [extracellular space]. P-cresol transport vis diffusion (extra-organism to periplasm), no gene assigned.
- H2O + P-Cresol + 2 Periplasmic cytochromes c type oxidized -> 2 H+ + 4-Hydroxy-benzyl alcohol + 2 Periplasmic cytochromes c type - reduced in the periplasm. P-cresol methylhydroxylase (membrane bound, enzyme), encoded by SEED_fig_6666666_304726_peg_1488.
- Menaquinone 8 [cytosol] + 4-Hydroxy-benzyl alcohol [periplasm] -> Menaquinol 8 [cytosol] + 4-Hydroxybenzaldehyde [periplasm]. P-cresol methylhydroxylase / 4-hydroxybenzyl alcohol dehydrogenase(membrane bound, enzyme), encoded by SEED_fig_6666666_304726_peg_1488.